One subsystem of Acidobacteriota (hariszaf/metabolic_toy_model), a genome-scale metabolic model of an organism or community that the file does not name: 8 reactions and 8 genes.
The model file names no subsystems; reactions are grouped by the subsystem or pathway that their identifiers have in BiGG, VMH, KEGG or MetaCyc, so a group may be only a fragment of its pathway.

1. 1-Deoxy-D-xylulose-5-phosphate isomeroreductase, EC 1.1.1.267
   NADP + 2-C-methyl-D-erythritol4-phosphate <=> NADPH + H+ + 1-deoxy-D-xylulose5-phosphate  (cytosol)
   Genes: ENSB:O6ZPEzPm8zuMQmX

2. 1-hydroxy-2-methyl-2-(E)-butenyl 4-diphosphate reductase (dmpp), EC 1.17.1.2
   NADH + H+ + 1-Hydroxy-2-methyl-2-butenyl 4-diphosphate => H2O + NAD + DMAPP  (cytosol)
   Genes: ENSB:s9rHopJ4eTEbIK7

3. CTP: 2-C-Methyl-D-erythritol 4-phosphate cytidylyltransferase, EC 2.7.7.60
   CTP + 2-C-methyl-D-erythritol4-phosphate => PPi + 4--cytidine5-diphospho-2-C-methyl-D-erythritol  (cytosol)
   Genes: ENSB:QYt2tfJUgtxcl1y

4. ATP:4-(Cytidine 5'-diphospho)-2-C-methyl-D-erythritol 2-phosphotransferase, EC 2.7.1.148
   ATP + 4--cytidine5-diphospho-2-C-methyl-D-erythritol => ADP + H+ + 2-phospho-4--cytidine5-diphospho-2-C-methyl-D-erythritol  (cytosol)
   Genes: ENSB:H2X4M9vPcx4cFph

5. 2-Phospho-4-(cytidine 5'-diphospho)-2-C-methyl-D-erythritol CMP-lyase (cyclizing), EC 4.6.1.12
   2-phospho-4--cytidine5-diphospho-2-C-methyl-D-erythritol <=> CMP + 2-C-methyl-D-erythritol2-4-cyclodiphosphate  (cytosol)
   Genes: ENSB:-JYQxz0sULVXDzG

6. isopentenyl-diphosphate:NAD(P)+ oxidoreductase, EC 1.17.1.2
   NADPH + H+ + 1-Hydroxy-2-methyl-2-butenyl 4-diphosphate => H2O + NADP + Isopentenyldiphosphate  (cytosol)
   Genes: ENSB:s9rHopJ4eTEbIK7

7. Geranyl-diphosphate:isopentenyl-diphosphate geranyltrans-transferase, EC 2.5.1.10
   Isopentenyldiphosphate + Geranyldiphosphate => PPi + H+ + Farnesyldiphosphate  (cytosol)
   Genes: ENSB:VzRlwPNZpTfTyvv or ENSB:-eHAHNz0rj2lI3a

8. (2E,6E)-farnesyl-diphosphate:isopentenyl-diphosphate farnesyltranstransferase (adding 5 isopentenyl units), EC 2.5.1.90
   5 Isopentenyldiphosphate + Farnesyldiphosphate => 5 PPi + 5 H+ + Farnesylfarnesylgeraniol  (cytosol)
   Genes: ENSB:MZfH4K7oDdjKhfo

Genes: ENSB:O6ZPEzPm8zuMQmX, ENSB:-JYQxz0sULVXDzG, ENSB:H2X4M9vPcx4cFph, ENSB:s9rHopJ4eTEbIK7, ENSB:QYt2tfJUgtxcl1y, ENSB:VzRlwPNZpTfTyvv, ENSB:-eHAHNz0rj2lI3a, ENSB:MZfH4K7oDdjKhfo

Subsystem: Terpenoid backbone biosynthesis